One subsystem of 2018038.0 (lanl/friendlyNets), a genome-scale metabolic model of Collinsella sp. TF06-26: 11 reactions and 8 genes.
The model file names no subsystems; reactions are grouped by the subsystem or pathway that their identifiers have in BiGG, VMH, KEGG or MetaCyc, so a group may be only a fragment of its pathway.

reaction | equation | compartment | EC | gene rule | PMID
L-Tyrosine:2-oxoglutarate aminotransferase | 2-Oxoglutarate + L-Tyrosine <=> L-Glutamate + p-hydroxyphenylpyruvate | cytosol | 2.6.1.1, 2.6.1.5, 2.6.1.57 | WP_089571871.1 or WP_168170440.1 or WP_089573487.1 or WP_089573487.1 or WP_089573487.1 or WP_089572501.1 or WP_089572020.1 or WP_089573041.1 or WP_089573345.1 or WP_089573693.1 | -
chorismate pyruvate-lyase (4-hydroxybenzoate-forming) | Chorismate => 4-Hydroxybenzoate + Pyruvate | cytosol | 4.1.3.40 | - | -
all-trans-octaprenyl-diphosphate:4-hydroxybenzoate 3-octaprenyltransferase | 4-Hydroxybenzoate + Farnesylfarnesylgeraniol => 3-Octaprenyl-4-hydroxybenzoate + PPi + H+ | cytosol | 2.5.1.-, 2.5.1.39 | - | -
Chorismate hydroxymutase | Chorismate => Isochorismate | cytosol | 5.4.4.2, 5.4.99.6 | - | -
2-succinyl-5-enolpyruvyl-6-hydroxy-3-cyclohexene-1-carboxylate synthase | Isochorismate + 2-Oxoglutarate + H+ => CO2 + 2-Succinyl-5-enolpyruvyl-6-hydroxy-3-cyclohexene-1-carboxylate | cytosol | 2.2.1.9 | - | -
2-succinyl-6-hydroxy-2,4-cyclohexadiene-1-carboxylate synthase | 2-Succinyl-5-enolpyruvyl-6-hydroxy-3-cyclohexene-1-carboxylate => SHCHC + Pyruvate | cytosol | 4.2.99.20 | - | -
(1R,6R)-6-hydroxy-2-succinylcyclohexa-2,4-diene-1-carboxylate hydrolyase (2-succinylbenzoate-forming) | SHCHC => H2O + Succinylbenzoate | cytosol | 4.2.1.113 | - | -
O-Succinylbenzoate:CoA ligase (AMP-forming) | Succinylbenzoate + ATP + CoA => PPi + AMP + H+ + Succinylbenzoyl-CoA | cytosol | 6.2.1.26 | - | -
rxn03396 | 2-Octaprenyl-6-methoxyphenol + NADPH + O2 => H2O + NADP + H+ + 2-Octaprenyl-6-methoxy-1,4-benzoquinone | cytosol | 1.14.13.- | - | -
rxn03397_c0 | 2-Octaprenyl-6-methoxy-1,4-benzoquinone + S-Adenosyl-L-methionine => 2-Octaprenyl-3-methyl-6-methoxy-1,4-benzoquinone + S-Adenosyl-homocysteine + H+ | cytosol | 2.1.1.201 | - | -
2-Octaprenyl-3-methyl-6-methoxy-1,4-benzoquinone ,NADPH2:oxygen oxidoreductase | NADPH + O2 + H+ + 2-Octaprenyl-3-methyl-6-methoxy-1,4-benzoquinone => 2-Octaprenyl-3-methyl-5-hydroxy-6-methoxy-1,4-benzoquinone + H2O + NADP | cytosol | 1.14.13.- | - | -

Genes: WP_089571871.1, WP_168170440.1, WP_089573487.1, WP_089572501.1, WP_089572020.1, WP_089573041.1, WP_089573345.1, WP_089573693.1

Subsystem: Ubiquinone and other terpenoid-quinone biosynthesis